SRR9275158.asm1 (Gibbons-Lab/2021_microbiome_course_data): Nucleotide Metabolism
Organism: an organism or community that the file does not name
47 reactions and 17 genes.
The model file names no subsystems; reactions are grouped by the subsystem or pathway that their identifiers have in BiGG, VMH, KEGG or MetaCyc, so a group may be only a fragment of its pathway.

1. Adenylate kinase (Inorganic triphosphate), EC 2.7.4.3
   AMP + Inorganic triphosphate ⇌ ADP + Diphosphate  (cytosol)
   Genes: k141_95_67

2. Adenylate kinase (Inorganic triphosphate)
   AMP + Inorganic triphosphate ⇌ ADP + Diphosphate  (cytosol)
   Genes: k141_95_67

3. NCAIR synthetase and NCAIR mutase
   5-amino-1-(5-phospho-D-ribosyl)imidazole + ATP + Bicarbonate → 5-amino-1-(5-phospho-D-ribosyl)imidazole-4-carboxylate + ADP + H+ + Phosphate  (cytosol)
   Genes: k141_101_26

4. Aspartate carbamoyltransferase
   L-Aspartate + Carbamoyl phosphate → N-Carbamoyl-L-aspartate + H+ + Phosphate  (cytosol)
   Genes: k141_135_19

5. ATP pyridoxal 5'-phosphotransferase
   ATP + Pyridoxamine → ADP + Pyridoxamine 5'-phosphate + H+  (cytosol)
   Genes: k141_177_79

6. DTTP cytidine 5'-phosphotransferase
   Cytidine + DTTP ⇌ CMP + DTDP + H+  (cytosol)
   Genes: k141_126_6

7. CMP deaminase, EC 3.5.4.12
   CMP + H2O + H+ → Ammonium + UMP  (cytosol)
   Genes: k141_68_29 or k141_6_15

8. CTP synthase  NH3, EC 6.3.4.2
   ATP + Ammonium + UTP → ADP + CTP + 2 H+ + Phosphate  (cytosol)
   Genes: k141_135_4

9. Cytidine kinase (ATP)
   ATP + Cytidine → ADP + CMP + H+  (cytosol)
   Genes: k141_126_6

10. Cytidine kinase (GTP)
   Cytidine + GTP → CMP + GDP + H+  (cytosol)
   Genes: k141_126_6

11. Cytidylate kinase (dCMP,dGTP)
   Cytidine + DGTP ⇌ CMP + DGDP + H+  (cytosol)
   Genes: k141_126_6

12. DATP cytidine 5'-phosphotransferase
   Cytidine + DATP → CMP + DADP + H+  (cytosol)
   Genes: k141_126_6

13. DATP uridine 5'-phosphotransferase
   DATP + Uridine → DADP + UMP + H+  (cytosol)
   Genes: k141_126_6

14. DCTP cytidine 5'-phosphotransferase
   Cytidine + DCTP → CMP + DCDP + H+  (cytosol)
   Genes: k141_126_6

15. DGTP uridine 5'-phosphotransferase
   DGTP + Uridine → DGDP + UMP + H+  (cytosol)
   Genes: k141_126_6

16. Dihydoorotic acid dehydrogenase NAD
   (S)-Dihydroorotate + NAD+ → H+ + NADH + Orotate  (cytosol)
   Genes: k141_135_50 and k141_135_51

17. Deoxyribokinase
   ATP + Deoxyribose → 2-Deoxy-D-ribose 5-phosphate + ADP + H+  (cytosol)
   Genes: k141_17_13

18. DTTP uridine 5'-phosphotransferase
   DTTP + Uridine → DTDP + UMP + H+  (cytosol)
   Genes: k141_126_6

19. DUTP cytidine 5'-phosphotransferase
   Cytidine + DUTP → CMP + DUDP + H+  (cytosol)
   Genes: k141_126_6

20. DUTP uridine 5'-phosphotransferase
   DUTP + Uridine → DUDP + UMP + H+  (cytosol)
   Genes: k141_126_6

21. Glutamyl-tRNA synthetase
   ATP + L-Glutamate + TRNA (Glu) → AMP + L-Glutamyl-tRNA(Glu) + Diphosphate  (cytosol)
   Genes: k141_124_11

22. 5-Methylcytosine aminohydrolase, EC 3.5.4.1
   5-Methylcytosine + H2O + H+ → Ammonium + Thymine  (cytosol)
   Genes: k141_98_11

23. Nucleoside triphosphate pyrophosphorylase (ditp)
   DITP(4-) + H2O → DIMP C10H12N4O7P + Diphosphate + H+  (cytosol)
   Genes: k141_50_111

24. Nucleoside triphosphate pyrophosphorylase (xtp)
   H2O + XTP → Diphosphate + Xanthosine 5'-phosphate + H+  (cytosol)
   Genes: k141_50_111

25. Nucleoside triphosphate pyrophosphorylase (dgtp)
   DGTP + H2O → DGMP + Diphosphate + H+  (cytosol)
   Genes: k141_50_111

26. Nucleoside triphosphate pyrophosphorylase (gtp)
   GTP + H2O → GMP + Diphosphate + H+  (cytosol)
   Genes: k141_50_111

27. Nucleoside triphosphate pyrophosphorylase (utp)
   H2O + UTP → Diphosphate + UMP + H+  (cytosol)
   Genes: k141_50_111

28. Nucleoside triphosphate pyrophosphorylase (itp)
   H2O + ITP → IMP + Diphosphate + H+  (cytosol)
   Genes: k141_50_111

29. Purine-nucleoside phosphorylase (Adenosine)
   Adenosine + Phosphate ⇌ Adenine + Alpha-D-Ribose 1-phosphate  (cytosol)
   Genes: k141_144_11

30. Purine-nucleoside phosphorylase (Deoxyadenosine)
   Deoxyadenosine + Phosphate ⇌ 2-Deoxy-D-ribose 1-phosphate + Adenine  (cytosol)
   Genes: k141_144_11

31. Deoxyuridine phosphorylase
   Deoxyuridine + Phosphate ⇌ 2-Deoxy-D-ribose 1-phosphate + Uracil  (cytosol)
   Genes: k141_144_11

32. Purine-nucleoside phosphorylase (Deoxyguanosine)
   Deoxyguanosine + Phosphate ⇌ 2-Deoxy-D-ribose 1-phosphate + Guanine  (cytosol)
   Genes: k141_144_11

33. Purine-nucleoside phosphorylase (Deoxyinosine)
   Deoxyinosine + Phosphate ⇌ 2-Deoxy-D-ribose 1-phosphate + Hypoxanthine  (cytosol)
   Genes: k141_144_11

34. Purine-nucleoside phosphorylase (Inosine)
   Inosine + Phosphate ⇌ Hypoxanthine + Alpha-D-Ribose 1-phosphate  (cytosol)
   Genes: k141_144_11

35. Purine-nucleoside phosphorylase (Xanthosine)
   Phosphate + Xanthosine ⇌ Alpha-D-Ribose 1-phosphate + Xanthine  (cytosol)
   Genes: k141_144_11

36. Pyrimidine-nucleoside phosphorylase (cytosine)
   Cytidine + Phosphate ⇌ Cytosine + Alpha-D-Ribose 1-phosphate  (cytosol)

37. Purine-nucleoside phosphorylase (Guanosine)
   Guanosine + Phosphate → Guanine + Alpha-D-Ribose 1-phosphate  (cytosol)
   Genes: k141_144_11

38. Thymidine kinase (ATP:thymidine)
   ATP + Thymidine → ADP + DTMP + H+  (cytosol)
   Genes: k141_27_2

39. UTP cytidine 5'-phosphotransferase
   Cytidine + UTP → CMP + UDP + H+  (cytosol)
   Genes: k141_126_6

40. DCTP uridine 5'-phosphotransferase
   DCTP + Uridine → DCDP + UMP + H+  (cytosol)
   Genes: k141_126_6

41. UTP uridine 5'-phosphotransferase
   Uridine + UTP → UDP + UMP + H+  (cytosol)
   Genes: k141_126_6

42. Uridine kinase (ATP:Uridine)
   ATP + Uridine → ADP + UMP + H+  (cytosol)
   Genes: k141_126_6

43. Uridine kinase (GTP:Uridine)
   GTP + Uridine → GDP + UMP + H+  (cytosol)
   Genes: k141_126_6

44. Uridine kinase (ITP:Uridine)
   ITP + Uridine → IDP + UMP + H+  (cytosol)
   Genes: k141_126_6

45. ITP cytidine 5'-phosphotransferase
   Cytidine + ITP → CMP + IDP + H+  (cytosol)
   Genes: k141_68_37

46. Deoxyuridine kinase (ATP:Deoxyuridine)
   ATP + Deoxyuridine → ADP + DUMP + H+  (cytosol)
   Genes: k141_27_2

47. 5'-nucleotidase (dUMP)
   DUMP + H2O → Deoxyuridine + Phosphate  (cytosol)
   Genes: k141_27_2